One subsystem of Path2Models BMID000000141351, a genome-scale metabolic model of Aspergillus niger (strain CBS 513.88 / FGSC A1513): 18 reactions and 31 genes.
The model assigns no subsystems; reactions are grouped by the KEGG pathway of their KEGG reaction, so a group may be only a fragment of its pathway. Arrows are two-way because the pipeline did not curate directions.

- H2O + cis-aconitate(3-) ⇌ isocitrate(3-) in the intracellular. isocitrate hydro-lyase (cis-aconitate-forming) (EC 4.2.1.3), encoded by ANI_1_1410074 or ANI_1_470084.
- isocitrate(3-) ⇌ succinate(2-) + glyoxylate in the intracellular. isocitrate glyoxylate-lyase (succinate-forming) (EC 4.1.3.1), encoded by ANI_1_1256014.
- L-serine + glyoxylate ⇌ glycine + 3-hydroxypyruvate in the intracellular. L-Serine:glyoxylate aminotransferase (EC 2.6.1.45), encoded by ANI_1_146074 or ANI_1_416144 or ANI_1_50044.
- (6R)-5,10-methylenetetrahydrofolate + H2O + glycine ⇌ L-serine + (6S)-5,6,7,8-tetrahydrofolate in the intracellular. 5,10-Methylenetetrahydrofolate:glycine hydroxymethyltransferase (EC 2.1.2.1), encoded by ANI_1_416144 or ANI_1_50044 or ANI_1_432074.
- H2O + 10-formyltetrahydrofolate(2-) ⇌ H(+) + formate + (6S)-5,6,7,8-tetrahydrofolate in the intracellular. 10-Formyltetrahydrofolate amidohydrolase (EC 3.5.1.10), encoded by ANI_1_3100014.
- formamide + H2O ⇌ NH4(+) + formate in the intracellular. Formamide amidohydrolase (EC 3.5.1.49), encoded by ANI_1_726064.
- formate + NAD(+) ⇌ NADH(2-) + CO(2) in the intracellular. Formate:NAD+ oxidoreductase (EC 1.2.1.2), encoded by ANI_1_76134.
- glycine + (6S)-5,6,7,8-tetrahydrofolate + NAD(+) ⇌ NADH(2-) + CO(2) + NH4(+) + (6R)-5,10-methylenetetrahydrofolate in the intracellular. glycine synthase (EC 1.4.4.2, 1.8.1.4, 2.1.2.10), encoded by ANI_1_634074 or ANI_1_432074.
- H(+) + NADH(2-) + oxaloacetate ⇌ NAD(+) + (S)-malate in the intracellular. (S)-malate:NAD+ oxidoreductase (EC 1.1.1.299, 1.1.1.37, 1.1.1.38), encoded by ANI_1_12134 or ANI_1_268064.
- H2O + acetyl-CoA(4-) + glyoxylate ⇌ H(+) + CoA + (S)-malate in the intracellular. acetyl-CoA:glyoxylate C-acetyltransferase (thioester-hydrolysing, carboxymethyl-forming) (EC 2.3.3.9, 4.1.3.2), encoded by ANI_1_320134.
- 2-oxoglutarate + glycine ⇌ glyoxylate + L-glutamate in the intracellular. Glycine:2-oxoglutarate aminotransferase (EC 2.6.1.4, 2.6.1.44), encoded by ANI_1_146074.
- H2O + cis-aconitate(3-) ⇌ citrate in the intracellular. citrate hydro-lyase (cis-aconitate-forming) (EC 4.2.1.3, 4.2.1.4), encoded by ANI_1_1410074 or ANI_1_470084.
- H2O + acetyl-CoA(4-) + oxaloacetate ⇌ H(+) + CoA + citrate in the intracellular. acetyl-CoA:oxaloacetate C-acetyltransferase (thioester-hydrolysing) (EC 2.3.3.1, 2.3.3.3, 4.1.3.7), encoded by ANI_1_1226134 or ANI_1_876084 or ANI_1_76094 or ANI_1_78094.
- CoA + acetoacetyl-CoA(4-) ⇌ 2 acetyl-CoA(4-) in the intracellular. Acetyl-CoA:acetyl-CoA C-acetyltransferase (EC 2.3.1.16, 2.3.1.9), encoded by ANI_1_1242144.
- H(+) + 3-phospho-D-glycerate + ADP ⇌ D-glycerate + ATP in the intracellular. ATP:(R)-glycerate 3-phosphotransferase (EC 2.7.1.31), encoded by ANI_1_1092124.
- H2O + 2-phosphonatoglycolate(3-) ⇌ glycolate + phosphate in the intracellular. 2-Phosphoglycolate phosphohydrolase (EC 3.1.3.18), encoded by ANI_1_540054.
- 2 H(+) + 3-phospho-D-glycerate + 2-phosphonatoglycolate(3-) ⇌ D-ribulose 1,5-bisphosphate(4-) + dioxygen in the intracellular. D-Ribulose 1,5-bisphosphate oxygenase (EC 4.1.1.-, 4.1.1.39), encoded by ANI_1_1158074.
- 2 H2O + dioxygen ⇌ 2 hydrogen peroxide in the intracellular. hydrogen-peroxide:hydrogen-peroxide oxidoreductase (EC 1.11.1.21, 1.11.1.6), encoded by ANI_1_1062124 or ANI_1_1464034 or ANI_1_1688124 or ANI_1_2270014 or ANI_1_2278074 or ANI_1_2296014 or ANI_1_2390104 or ANI_1_368084 or ANI_1_370024.

Subsystem: Glyoxylate and dicarboxylate metabolism